Propanoate metabolism in an organism or community that the file does not name
Subsystem of iAN1128_hydrogen (SBGlab/PROMICON), a genome-scale metabolic model of an organism or community that the file does not name. It holds 8 reactions and 9 genes.
The model file names no subsystems; reactions are grouped by the subsystem or pathway that their identifiers have in BiGG, VMH, KEGG or MetaCyc, so a group may be only a fragment of its pathway.

- ATP + Propanoate <=> ADP + Propanoylphosphate in the cytosol. ATP:acetate phosphotransferase, encoded by RPA4566.
- Propanoyl-CoA + Orthophosphate <=> CoA + Propanoylphosphate in the cytosol. acetyl-CoAphosphate acetyltransferase, encoded by RPA4567.
- NAD + CoA + 2-Methyl-3-oxopropanoate => NADH + (R)-Methylmalonyl-CoA + H in the cytosol. 3-Oxopropanoate:NAD+ oxidoreductase (decarboxylating, CoA-acetylating), encoded by RPA3450.
- Methylisocitric acid <=> Pyruvate + Succinate in the cytosol. (2S,3R)-3-Hydroxybutane-1,2,3-tricarboxylate pyruvate-lyase, encoded by RPA2395.
- NADP + CoA + 3-Oxopropanoate <=> NADPH + Malonyl-CoA in the cytosol. 3-oxopropanoate:NADP+ oxidoreductase (CoA-malonylating), encoded by RPA3450.
- ATP + Propanoate + H => Diphosphate + Propionyladenylate in the cytosol. PropanoateCoA ligase (AMP-forming), encoded by RPA0211 or RPA2302 or RPA3445 or RPA4504.
- CoA + Propionyladenylate => AMP + Propanoyl-CoA + H in the cytosol. Propinol adenylateCoA ligase (AMP-forming), encoded by RPA0211 or RPA2302 or RPA3445 or RPA4504.
- Oxaloacetate + Propanoyl-CoA + H2O => CoA + (R)-2-Hydroxybutane-1,2,4-tricarboxylate + H in the cytosol. 2-Methylcitrate oxaloacetate-lyase, encoded by RPA2394.